One subsystem of iUsti_purged (iAMB-RWTH-Aachen/Ustilago_maydis-GEM), a genome-scale metabolic model of an organism or community that the file does not name: 3 reactions.
The model file names no subsystems; reactions are grouped by the subsystem or pathway that their identifiers have in BiGG, VMH, KEGG or MetaCyc, so a group may be only a fragment of its pathway.

- homogentisate + oxygen => 4-maleyl-acetoacetate + H+ in the cytoplasm. HOMOGENTISATE-12-DIOXYGENASE-RXN (EC 1.13.11.5), no gene assigned.
- 4-maleyl-acetoacetate => 4-fumaryl-acetoacetate in the cytoplasm. MALEYLACETOACETATE-ISOMERASE-RXN (EC 5.2.1.2), no gene assigned.
- 4-fumaryl-acetoacetate + H2O => acetoacetate + fumarate + H+ in the cytoplasm. FUMARYLACETOACETASE-RXN (EC 3.7.1.2), no gene assigned.

Subsystem: Tyrosine metabolism